Pathway: Metabolic pathways - Staphylococcus epidermidis ATCC 12228 (part 4 of 6)
KEGG pathway sep01100
Organism: Staphylococcus epidermidis ATCC 12228 (Prokaryotes > Bacteria > Bacilli > Staphylococcus)
Genes are placed on KEGG's reference pathway by orthology. The organism may not use every step.

Cysteine biosynthesis, methionine => cysteine (module M00609, partly present)
Step 6: L-Cystathionine <=> L-Cysteine. L-Cystathionine + H2O <=> L-Cysteine + Ammonia + 2-Oxobutanoate (R01001, EC 4.4.1.1). Catalysed by cystathionine gamma-lyase / homocysteine desulfhydrase: SE_2323.

Pyrimidine deoxyribonucleotide biosynthesis, UDP => dTTP (module M00938, partly present)
Step 1: UDP <=> dUDP. Reaction R02018 (SE_0513, SE_0514), as in step 7 of module M00053.
Step 2: dUDP <=> dUTP. Reaction R02331 (SE_1156), as in step 8 of module M00053.
Step 3: dUTP <=> dUMP. Reaction R02100. No gene is listed for this step.
Step 4: dUMP <=> dTMP. dUMP + 5,10-Methylenetetrahydrofolate <=> Dihydrofolate + dTMP (R02101, EC 2.1.1.45). Catalysed by thymidylate synthase: SE_1120.
Step 5: dTMP <=> dTDP. ATP + dTMP <=> ADP + dTDP (R02094, EC 2.7.4.9). Catalysed by dTMP kinase: SE_2301.
Step 6: dTDP <=> dTTP. ATP + dTDP <=> ADP + dTTP (R02093, EC 2.7.4.6). Catalysed by nucleoside-diphosphate kinase: SE_1156.

Phenylalanine biosynthesis, chorismate => phenylpyruvate => phenylalanine (module M00024, partly present)
Step 1: Chorismate <=> Prephenate (R01715, EC 5.4.99.5). Catalysed by chorismate mutase: SE_1326; 3-deoxy-7-phosphoheptulonate synthase / chorismate mutase: SE_1410.
Step 2: Prephenate <=> Phenylpyruvate. Prephenate <=> Phenylpyruvate + H2O + CO2 (R01373, EC 4.2.1.51). Catalysed by prephenate dehydratase: SE_1599.
Step 3: Phenylpyruvate <=> L-Phenylalanine. L-Phenylalanine + 2-Oxoglutarate <=> Phenylpyruvate + L-Glutamate (R00694, EC 2.6.1.9). Catalysed by histidinol-phosphate aminotransferase: SE_0504.

Tyrosine biosynthesis, chorismate => HPP => tyrosine (module M00025, partly present)
Step 1: Chorismate <=> Prephenate. Reaction R01715 (SE_1326, SE_1410), as in step 1 of module M00024.
Step 2: Prephenate <=> 3-(4-Hydroxyphenyl)pyruvate. Prephenate + NAD+ <=> 3-(4-Hydroxyphenyl)pyruvate + CO2 + NADH + H+ (R01728, EC 1.3.1.12). Catalysed by prephenate dehydrogenase: SE_1047.
Step 3: 3-(4-Hydroxyphenyl)pyruvate <=> L-Tyrosine. L-Tyrosine + 2-Oxoglutarate <=> 3-(4-Hydroxyphenyl)pyruvate + L-Glutamate (R00734, EC 2.6.1.9). Catalysed by histidinol-phosphate aminotransferase: SE_0504.

Isoleucine biosynthesis, pyruvate => 2-oxobutanoate (module M00535, partly present)
Step 1: Pyruvate <=> (R)-2-Methylmalate. Reaction R07399. No gene is listed for this step.
Step 2: (R)-2-Methylmalate <=> 2-Methylmaleate. (R)-2-Methylmalate <=> 2-Methylmaleate + H2O (R03896, EC 4.2.1.35). Catalysed by 3-isopropylmalate/(R)-2-methylmalate dehydratase large subunit: SE_1660; 3-isopropylmalate/(R)-2-methylmalate dehydratase small subunit: SE_1661.
Step 3: 2-Methylmaleate <=> D-erythro-3-Methylmalate. 2-Methylmaleate + H2O <=> D-erythro-3-Methylmalate (R03898, EC 4.2.1.35). Catalysed by 3-isopropylmalate/(R)-2-methylmalate dehydratase large subunit: SE_1660; 3-isopropylmalate/(R)-2-methylmalate dehydratase small subunit: SE_1661.
Step 4: D-erythro-3-Methylmalate <=> 2-Oxobutanoate. 2-Oxobutanoate + CO2 + NADH + H+ <=> D-erythro-3-Methylmalate + NAD+ (R00994, EC 1.1.1.85). Catalysed by 3-isopropylmalate dehydrogenase: SE_1659.

Assimilatory nitrate reduction, nitrate => ammonia (module M00531, partly present)
Step 1: Nitrate <=> Nitrite. Nitrite + Acceptor + H2O <=> Nitrate + Reduced acceptor (R00798, EC 1.7.99.-). Catalysed by nitrate reductase / nitrite oxidoreductase, alpha subunit: SE_1975; nitrate reductase / nitrite oxidoreductase, beta subunit: SE_1974; nitrate reductase gamma subunit: SE_1972.
Step 2: Nitrite <=> Ammonia. Ammonia + 3 NAD+ + 2 H2O <=> Nitrite + 3 NADH + 3 H+ (R00787, EC 1.7.1.4). Catalysed by nitrite reductase [NAD(P)H] small subunit: SE_1977; nitrite reductase [NAD(P)H] large subunit: SE_1978. Alternatively: Ammonia + 3 NADP+ + 2 H2O <=> Nitrite + 3 NADPH + 3 H+ (R00789, EC 1.7.1.4). Catalysed by nitrite reductase [NAD(P)H] small subunit: SE_1977; nitrite reductase [NAD(P)H] large subunit: SE_1978.

Acylglycerol degradation (module M00098, partly present)
Step 1: Triacylglycerol <=> 1,2-Diacyl-sn-glycerol. Triacylglycerol + H2O <=> 1,2-Diacyl-sn-glycerol + Fatty acid (R02250, EC 3.1.1.3). Catalysed by triacylglycerol lipase: SE_0185, SE_0245, SE_0281, SE_2403.
Step 2: 1,2-Diacyl-sn-glycerol <=> 1-Acylglycerol. 1,2-Diacyl-sn-glycerol + H2O <=> 1-Acylglycerol + Fatty acid (R02687, EC 3.1.1.3). Catalysed by triacylglycerol lipase: SE_0185, SE_0245, SE_0281, SE_2403.
Step 3: 1-Acylglycerol <=> Glycerol. Reaction R01351. No gene is listed for this step.

Further reactions
- 3-Oxohexanoyl-CoA <=> Butanoyl-CoA + Acetyl-CoA. Acetyl-CoA + Butanoyl-CoA <=> CoA + 3-Oxohexanoyl-CoA (R01177, EC 2.3.1.9). Catalysed by acetyl-CoA C-acetyltransferase: SE_0346, SE_2384.
- Propenoyl-CoA <=> Propanoyl-CoA. Propanoyl-CoA + NADP+ <=> Propenoyl-CoA + NADPH + H+ (R00919, EC 1.3.1.-). Catalysed by acrylyl-CoA reductase (NADPH): SE_1950.
- Catechol <=> 2-Hydroxymuconate semialdehyde. Catechol + Oxygen <=> 2-Hydroxymuconate semialdehyde (R00816, EC 1.13.11.2). Catalysed by catechol 2,3-dioxygenase: SE_0869, SE_2070.
- 2-Hydroxymuconate <=> gamma-Oxalocrotonate (R03966, EC 5.3.2.6). Catalysed by 4-oxalocrotonate tautomerase: SE_1045.
- 2-Hydroxy-2,4-pentadienoate <=> 4-Hydroxy-2-oxopentanoate. 2-Hydroxy-2,4-pentadienoate + H2O <=> 4-Hydroxy-2-oxopentanoate (R02601, EC 4.2.1.80). Catalysed by 2-keto-4-pentenoate hydratase: SE_2356.
- Acetaldehyde <=> Acetyl-CoA. Acetaldehyde + CoA + NAD+ <=> Acetyl-CoA + NADH + H+ (R00228, EC 1.2.1.10). Catalysed by acetaldehyde dehydrogenase / alcohol dehydrogenase: SE_0506.
- 4-Methylcatechol <=> 2-Hydroxy-5-methyl-cis,cis-muconic semialdehyde. 4-Methylcatechol + Oxygen <=> 2-Hydroxy-5-methyl-cis,cis-muconic semialdehyde (R05295, EC 1.13.11.2). Catalysed by catechol 2,3-dioxygenase: SE_0869, SE_2070.
- 2-Hydroxy-5-methyl-cis,cis-muconate <=> 2-Oxo-5-methyl-cis-muconate (R05389, EC 5.3.2.6). Catalysed by 4-oxalocrotonate tautomerase: SE_1045.
- 2-Oxoglutarate <=> L-Glutamate. L-Glutamate + NADP+ + H2O <=> 2-Oxoglutarate + Ammonia + NADPH + H+ (R00248, EC 1.4.1.13). Catalysed by glutamate synthase (NADPH) large chain: SE_2312; glutamate synthase (NADPH) small chain: SE_2311.
- D-Erythrose 4-phosphate + Glycerone phosphate <=> Sedoheptulose 1,7-bisphosphate. Sedoheptulose 1,7-bisphosphate <=> Glycerone phosphate + D-Erythrose 4-phosphate (R01829, EC 4.1.2.13). Catalysed by fructose-bisphosphate aldolase, class I: SE_2156; fructose-bisphosphate aldolase, class II: SE_1723.
- 5'-Methylthioadenosine <=> 5-Methylthio-D-ribose. 5'-Methylthioadenosine + H2O <=> Adenine + 5-Methylthio-D-ribose (R01401, EC 3.2.2.9). Catalysed by adenosylhomocysteine nucleosidase: SE_1285.
- 5'-Methylthioadenosine <=> S-Methyl-5-thio-D-ribose 1-phosphate. 5'-Methylthioadenosine + Orthophosphate <=> Adenine + S-Methyl-5-thio-D-ribose 1-phosphate (R01402, EC 2.4.2.28). Catalysed by purine-nucleoside/S-methyl-5'-thioadenosine phosphorylase / adenosine deaminase: SE_0862.
- CTP + D-Ribitol 5-phosphate <=> CDP-ribitol. CTP + D-Ribitol 5-phosphate <=> Diphosphate + CDP-ribitol (R02921, EC 2.7.7.40). Catalysed by D-ribitol-5-phosphate cytidylyltransferase: SE_0319.
- Hydroxypyruvate <=> D-Glycerate. D-Glycerate + NAD+ <=> Hydroxypyruvate + NADH + H+ (R01388, EC 1.1.1.26). Catalysed by glyoxylate reductase: SE_0622.
- D-Glycerate <=> 2-Phospho-D-glycerate. D-Glycerate + ATP <=> 2-Phospho-D-glycerate + ADP (R08572, EC 2.7.1.165). Catalysed by glycerate 2-kinase: SE_0524, SE_1999.
- 2-Phosphoglycolate <=> Glycolate. 2-Phosphoglycolate + H2O <=> Glycolate + Orthophosphate (R01334, EC 3.1.3.18). Catalysed by phosphoglycolate phosphatase: SE_0322, SE_0343.
- Uridine <=> alpha-D-Ribose 1-phosphate. Uridine + Orthophosphate <=> Uracil + alpha-D-Ribose 1-phosphate (R01876, EC 2.4.2.2). Catalysed by pyrimidine-nucleoside phosphorylase: SE_1735.
- Guanosine <=> alpha-D-Ribose 1-phosphate. Guanosine + Orthophosphate <=> Guanine + alpha-D-Ribose 1-phosphate (R02147, EC 2.4.2.1). Catalysed by purine-nucleoside phosphorylase: SE_1737; purine-nucleoside/S-methyl-5'-thioadenosine phosphorylase / adenosine deaminase: SE_0862.
- 2-Methoxy-6-all-trans-polyprenyl-1,4-benzoquinol <=> 5-Methoxy-2-methyl-3-(all-trans-polyprenyl)benzene-1,4-diol. S-Adenosyl-L-methionine + 2-Methoxy-6-all-trans-polyprenyl-1,4-benzoquinol <=> S-Adenosyl-L-homocysteine + 5-Methoxy-2-methyl-3-(all-trans-polyprenyl)benzene-1,4-diol (R09737, EC 2.1.1.201). Catalysed by demethylmenaquinone methyltransferase / 2-methoxy-6-polyprenyl-1,4-benzoquinol methylase: SE_1158.
- D-Xylulose <=> D-Xylulose 5-phosphate. ATP + D-Xylulose <=> ADP + D-Xylulose 5-phosphate (R01639, EC 2.7.1.17). Catalysed by xylulokinase: SE_2085.
- Nicotinate D-ribonucleotide <=> Deamino-NAD+. ATP + Nicotinate D-ribonucleotide <=> Diphosphate + Deamino-NAD+ (R03005, EC 2.7.7.18). Catalysed by nicotinate-nucleotide adenylyltransferase: SE_1280.
- Deamino-NAD+ <=> NAD+. ATP + Deamino-NAD+ + Ammonia <=> AMP + Diphosphate + NAD+ (R00189, EC 6.3.1.5). Catalysed by NAD+ synthase: SE_1596.
- L-Leucine <=> 4-Methyl-2-oxopentanoate. L-Leucine + 2-Oxoglutarate <=> 4-Methyl-2-oxopentanoate + L-Glutamate (R01090, EC 2.6.1.42). Catalysed by branched-chain amino acid aminotransferase: SE_0318.
- 4-Methyl-2-oxopentanoate + Thiamin diphosphate <=> 3-Methyl-1-hydroxybutyl-ThPP + CO2 (R07601, EC 1.2.4.4). Catalysed by 2-oxoisovalerate dehydrogenase E1 component subunit alpha: SE_1198; 2-oxoisovalerate dehydrogenase E1 component subunit beta: SE_1197.
- 3-Methyl-1-hydroxybutyl-ThPP + Enzyme N6-(lipoyl)lysine <=> [Dihydrolipoyllysine-residue (2-methylpropanoyl)transferase] S-(3-methylbutanoyl)dihydrolipoyllysine + Thiamin diphosphate (R07602, EC 1.2.4.4). Catalysed by 2-oxoisovalerate dehydrogenase E1 component subunit alpha: SE_1198; 2-oxoisovalerate dehydrogenase E1 component subunit beta: SE_1197.
- [Dihydrolipoyllysine-residue (2-methylpropanoyl)transferase] S-(3-methylbutanoyl)dihydrolipoyllysine <=> 3-Methylbutanoyl-CoA + Enzyme N6-(dihydrolipoyl)lysine. 3-Methylbutanoyl-CoA + Enzyme N6-(dihydrolipoyl)lysine <=> CoA + [Dihydrolipoyllysine-residue (2-methylpropanoyl)transferase] S-(3-methylbutanoyl)dihydrolipoyllysine (R04097, EC 2.3.1.168). Catalysed by 2-oxoisovalerate dehydrogenase E2 component (dihydrolipoyl transacylase): SE_1196.
- D-Fructose 6-phosphate <=> D-Mannose 6-phosphate. D-Mannose 6-phosphate <=> D-Fructose 6-phosphate (R00772, EC 5.3.1.8). Catalysed by mannose-6-phosphate isomerase: SE_1743, SE_2229.
- 4-(Cytidine 5'-diphospho)-2-C-methyl-D-erythritol <=> 2-Phospho-4-(cytidine 5'-diphospho)-2-C-methyl-D-erythritol. 4-(Cytidine 5'-diphospho)-2-C-methyl-D-erythritol + ATP <=> 2-Phospho-4-(cytidine 5'-diphospho)-2-C-methyl-D-erythritol + ADP (R05634, EC 2.7.1.148). Catalysed by 4-diphosphocytidyl-2-C-methyl-D-erythritol kinase: SE_2288.
- Anthraniloyl-CoA <=> 2-Methylquinolin-4-ol. Anthraniloyl-CoA + 2 Malonyl-CoA <=> 2-Methylquinolin-4-ol + 3 CO2 + 3 CoA (R12049, EC 2.3.1.-). Catalysed by acyl carrier protein: SE_0907.
- Indoleglycerol phosphate <=> Indole. Indoleglycerol phosphate <=> Indole + D-Glyceraldehyde 3-phosphate (R02340, EC 4.2.1.20). Catalysed by tryptophan synthase alpha chain: SE_1054; tryptophan synthase beta chain: SE_1053.
- Acetate <=> Acetyl-CoA. ATP + Acetate + CoA <=> AMP + Diphosphate + Acetyl-CoA (R00235, EC 6.2.1.1). Catalysed by acetyl-CoA synthetase: SE_2161.
- 5,10-Methylenetetrahydrofolate <=> 5-Methyltetrahydrofolate. 5-Methyltetrahydrofolate + NAD+ <=> 5,10-Methylenetetrahydrofolate + NADH + H+ (R07168, EC 1.5.1.54). Catalysed by methionine synthase / methylenetetrahydrofolate reductase (NADH): SE_2381.
- Adenosine <=> Inosine. Adenosine + H2O <=> Inosine + Ammonia (R01560, EC 3.5.4.4). Catalysed by purine-nucleoside/S-methyl-5'-thioadenosine phosphorylase / adenosine deaminase: SE_0862.
- Inosine <=> Hypoxanthine. Inosine + Orthophosphate <=> Hypoxanthine + alpha-D-Ribose 1-phosphate (R01863, EC 2.4.2.1). Catalysed by purine-nucleoside phosphorylase: SE_1737; purine-nucleoside/S-methyl-5'-thioadenosine phosphorylase / adenosine deaminase: SE_0862.
- Thiamin monophosphate <=> Thiamine. Thiamin monophosphate + H2O <=> Thiamine + Orthophosphate (R02135, EC 3.1.3.1, 3.1.3.100). Catalysed by alkaline phosphatase: SE_2197; ribosome biogenesis GTPase / thiamine phosphate phosphatase: SE_0896.
- Thiamine <=> Thiamin diphosphate. ATP + Thiamine <=> AMP + Thiamin diphosphate (R00619, EC 2.7.6.2). Catalysed by thiamine pyrophosphokinase: SE_0898.
- L-Tryptophan <=> Tryptamine. L-Tryptophan <=> Tryptamine + CO2 (R00685, EC 4.1.1.105, 4.1.1.28). Catalysed by aromatic-L-amino-acid/L-tryptophan decarboxylase: SE_0112.
- 2-trans,6-trans-Farnesal <=> Farnesoic acid. 2-trans,6-trans-Farnesal + NAD+ + H2O <=> Farnesoic acid + NADH + H+ (R08146, EC 1.2.1.3). Catalysed by aldehyde dehydrogenase (NAD+): SE_1720, SE_2071.
- N-Formimino-L-glutamate <=> L-Glutamate. N-Formimino-L-glutamate + H2O <=> L-Glutamate + Formamide (R02285, EC 3.5.3.8). Catalysed by formiminoglutamase: SE_1907.
- L-Threonine <=> 2-Oxobutanoate. L-Threonine <=> 2-Oxobutanoate + Ammonia (R00996, EC 4.3.1.19). Catalysed by threonine dehydratase: SE_1662.
- Pimelate <=> Pimeloyl-CoA. ATP + Pimelate + CoA <=> AMP + Diphosphate + Pimeloyl-CoA (R03209, EC 6.2.1.14). Catalysed by 6-carboxyhexanoate--CoA ligase: SE_0182.
- 7,8-Dihydroneopterin 3'-triphosphate <=> 6-Pyruvoyltetrahydropterin. 7,8-Dihydroneopterin 3'-triphosphate <=> 6-Pyruvoyltetrahydropterin + Triphosphate (R04286, EC 4.2.3.12). Catalysed by 6-pyruvoyltetrahydropterin/6-carboxytetrahydropterin synthase: SE_0486.
- L-Tyrosine <=> Tyramine. L-Tyrosine <=> Tyramine + CO2 (R00736, EC 4.1.1.28). Catalysed by aromatic-L-amino-acid/L-tryptophan decarboxylase: SE_0112.
- Ammonia <=> L-Glutamine. ATP + L-Glutamate + Ammonia <=> ADP + Orthophosphate + L-Glutamine (R00253, EC 6.3.1.2). Catalysed by glutamine synthetase: SE_0987.
- (2R)-3-Sulfolactate <=> 3-Sulfopyruvate. (2R)-3-Sulfolactate + NAD+ <=> 3-Sulfopyruvate + NADH + H+ (R07136, EC 1.1.1.37). Catalysed by malate dehydrogenase: SE_0461.
- O-Phospho-L-homoserine <=> L-Threonine. O-Phospho-L-homoserine + H2O <=> L-Threonine + Orthophosphate (R01466, EC 4.2.3.1). Catalysed by threonine synthase: SE_1010.
- L-Serine <=> Pyruvate. L-Serine <=> Pyruvate + Ammonia (R00220, EC 4.3.1.17, 4.3.1.19). Catalysed by L-serine dehydratase: SE_2080, SE_2081; threonine dehydratase: SE_1662.
- 3-Aminopropanal <=> beta-Alanine. 3-Aminopropanal + NAD+ + H2O <=> beta-Alanine + NADH + H+ (R00904, EC 1.2.1.3). Catalysed by aldehyde dehydrogenase (NAD+): SE_1720, SE_2071.
- 8-Amino-7-(carboxyamino)nonanoate <=> Dethiobiotin. 8-Amino-7-(carboxyamino)nonanoate + ATP <=> Dethiobiotin + ADP + Orthophosphate (R12934, EC 6.3.3.3). Catalysed by dethiobiotin synthetase: SE_0179.
- Decaprenol phosphate + UDP-N-acetyl-D-glucosamine <=> GlcNAc-pyrophosphoryldecaprenol. UDP-N-acetyl-D-glucosamine + Decaprenol phosphate <=> UMP + GlcNAc-pyrophosphoryldecaprenol (R12075, EC 2.7.8.35). Catalysed by UDP-GlcNAc:undecaprenyl-phosphate/decaprenyl-phosphate GlcNAc-1-phosphate transferase: SE_0529.
- 1D-myo-Inositol 3-phosphate <=> myo-Inositol. 1D-myo-Inositol 3-phosphate + H2O <=> myo-Inositol + Orthophosphate (R01187, EC 3.1.3.25). Catalysed by myo-inositol-1(or 4)-monophosphatase: SE_0805.
- N4-Acetylaminobutanal <=> 4-Acetamidobutanoate. N4-Acetylaminobutanal + NAD+ + H2O <=> 4-Acetamidobutanoate + NADH + H+ (R05050, EC 1.2.1.3). Catalysed by aldehyde dehydrogenase (NAD+): SE_1720, SE_2071.
- 5-Hydroxy-L-tryptophan <=> Serotonin. 5-Hydroxy-L-tryptophan <=> Serotonin + CO2 (R02701, EC 4.1.1.28). Catalysed by aromatic-L-amino-acid/L-tryptophan decarboxylase: SE_0112.
- 3,4-Dihydroxy-L-phenylalanine <=> Dopamine. 3,4-Dihydroxy-L-phenylalanine <=> Dopamine + CO2 (R02080, EC 4.1.1.28). Catalysed by aromatic-L-amino-acid/L-tryptophan decarboxylase: SE_0112.
- D-Galactose <=> alpha-D-Galactose (R10619, EC 5.1.3.3). Catalysed by aldose 1-epimerase: SE_1913.
- 1-Acyl-sn-glycerol 3-phosphate <=> Phosphatidate. Phosphatidate + CoA <=> 1-Acyl-sn-glycerol 3-phosphate + Acyl-CoA (R02241, EC 2.3.1.51). Catalysed by 1-acyl-sn-glycerol-3-phosphate acyltransferase: SE_1404.
- [Lipoyl-carrier protein E2]-N6-octanoyl-L-lysine <=> Enzyme N6-(dihydrolipoyl)lysine. [Lipoyl-carrier protein E2]-N6-octanoyl-L-lysine + [Fe-S] cluster scaffold protein carrying a [4Fe-4S]2+ cluster + 2 S-Adenosyl-L-methionine + 2 Reduced [2Fe-2S] ferredoxin + 8 H+ <=> Enzyme N6-(dihydrolipoyl)lysine + [Fe-S] cluster scaffold protein + 2 Hydrogen sulfide + 4 Fe2+ + 2 L-Methionine + 2 5'-Deoxyadenosine + 2 Oxidized [2Fe-2S] ferredoxin (R12423, EC 2.8.1.8). Catalysed by lipoyl synthase: SE_0617.
- 2,5-Dioxopentanoate <=> 2-Oxoglutarate. 2,5-Dioxopentanoate + NADP+ + H2O <=> 2-Oxoglutarate + NADPH + H+ (R00264, EC 1.2.1.3). Catalysed by aldehyde dehydrogenase (NAD+): SE_1720, SE_2071.
- 3-Phospho-D-glycerate <=> 3-Phosphonooxypyruvate. 3-Phospho-D-glycerate + NAD+ <=> 3-Phosphonooxypyruvate + NADH + H+ (R01513, EC 1.1.1.95). Catalysed by D-3-phosphoglycerate dehydrogenase / 2-oxoglutarate reductase: SE_1401.
- 4-Aminobutanoate <=> Succinate semialdehyde. 4-Aminobutanoate + 2-Oxoglutarate <=> Succinate semialdehyde + L-Glutamate (R01648, EC 2.6.1.19). Catalysed by 4-aminobutyrate aminotransferase: SE_2148.
- Phosphatidate <=> CDP-diacylglycerol. CTP + Phosphatidate <=> Diphosphate + CDP-diacylglycerol (R01799, EC 2.7.7.41). Catalysed by phosphatidate cytidylyltransferase: SE_0937.
- L-Arogenate <=> L-Phenylalanine. L-Arogenate <=> L-Phenylalanine + H2O + CO2 (R00691, EC 4.2.1.51). Catalysed by prephenate dehydratase: SE_1599.
- L-Glutamate 5-semialdehyde <=> L-Glutamate. L-Glutamate 5-semialdehyde + NADP+ + H2O <=> L-Glutamate + NADPH + H+ (R13148, EC 1.2.1.88). Catalysed by 1-pyrroline-5-carboxylate dehydrogenase: SE_2116.
- Nitrate <=> Nitrite. Nitrate + Hydroquinone <=> Nitrite + Quinone + H2O (R09497, EC 1.7.5.1). Catalysed by nitrate reductase / nitrite oxidoreductase, alpha subunit: SE_1975; nitrate reductase / nitrite oxidoreductase, beta subunit: SE_1974; nitrate reductase gamma subunit: SE_1972.
- D-Glucose 1-phosphate <=> D-Glucose 6-phosphate (R08639, EC 5.4.2.2). Catalysed by phosphoglucomutase: SE_2042.
- UDP-N-acetyl-alpha-D-glucosamine <=> UDP-N-acetyl-D-mannosamine (R00420, EC 5.1.3.14). Catalysed by UDP-N-acetylglucosamine 2-epimerase (non-hydrolysing): SE_1708.
- Hexadecanoic acid <=> Palmitoyl-CoA. ATP + Hexadecanoic acid + CoA <=> AMP + Palmitoyl-CoA + Diphosphate (R01280, EC 6.2.1.3). Catalysed by long-chain-fatty-acid---CoA ligase: SE_0344.
- D-Ribose 5-phosphate <=> 5-Phospho-alpha-D-ribose 1-diphosphate. ATP + D-Ribose 5-phosphate <=> AMP + 5-Phospho-alpha-D-ribose 1-diphosphate (R01049, EC 2.7.6.1). Catalysed by ribose-phosphate pyrophosphokinase: SE_2283.
- D-Ribose 5-phosphate + D-Glyceraldehyde 3-phosphate + L-Glutamine <=> Pyridoxal phosphate. D-Ribose 5-phosphate + D-Glyceraldehyde 3-phosphate + L-Glutamine <=> Pyridoxal phosphate + L-Glutamate + 3 H2O + Orthophosphate (R10089, EC 4.3.3.6). Catalysed by pyridoxal 5'-phosphate synthase pdxS subunit: SE_2262; pyridoxal 5'-phosphate synthase pdxT subunit: SE_2261.
- 2-Oxoadipate <=> Glutaryl-CoA. 2-Oxoadipate + CoA + NAD+ <=> Glutaryl-CoA + CO2 + NADH + H+ (R01933, EC 1.2.1.-). Catalysed by dihydrolipoyl dehydrogenase: SE_0077, SE_0253, SE_0794, SE_1199; 2-oxoglutarate dehydrogenase E2 component (dihydrolipoamide succinyltransferase): SE_1096.
- Malonyl-[acyl-carrier protein] + Hexadecanoyl-[acp] <=> 3-Oxostearoyl-[acp]. Hexadecanoyl-[acp] + Malonyl-[acyl-carrier protein] <=> 3-Oxostearoyl-[acp] + Acyl-carrier protein + CO2 (R07762, EC 2.3.1.179). Catalysed by 3-oxoacyl-[acyl-carrier-protein] synthase II: SE_0678.
- 3-Oxostearoyl-[acp] <=> (3R)-3-Hydroxyoctadecanoyl-[acyl-carrier protein]. 3-Oxostearoyl-[acp] + NADPH + H+ <=> (3R)-3-Hydroxyoctadecanoyl-[acyl-carrier protein] + NADP+ (R07763, EC 1.1.1.100). Catalysed by 3-oxoacyl-[acyl-carrier protein] reductase: SE_0324, SE_0906, SE_0957.
- (3R)-3-Hydroxyoctadecanoyl-[acyl-carrier protein] <=> (2E)-Octadecenoyl-[acp]. (3R)-3-Hydroxyoctadecanoyl-[acyl-carrier protein] <=> (2E)-Octadecenoyl-[acp] + H2O (R07764, EC 2.3.1.-, 4.2.1.-). Catalysed by 3-hydroxyacyl-[acyl-carrier-protein] dehydratase: SE_1697.
- (2E)-Octadecenoyl-[acp] <=> Octadecanoyl-[acyl-carrier protein]. (2E)-Octadecenoyl-[acp] + NADH + H+ <=> Octadecanoyl-[acyl-carrier protein] + NAD+ (R07765, EC 1.3.1.9). Catalysed by enoyl-[acyl-carrier protein] reductase I: SE_0712.
- Octanoic acid <=> [Lipoyl-carrier protein E2]-N6-octanoyl-L-lysine. ATP + Octanoic acid + Lipoyl-carrier protein E2 <=> [Lipoyl-carrier protein E2]-N6-octanoyl-L-lysine + AMP + Diphosphate (R12429, EC 6.3.1.20). Catalysed by lipoate---protein ligase: SE_0728.
- Retinol <=> Retinal. Retinol + NAD+ <=> Retinal + NADH + H+ (R02124, EC 1.1.1.1). Catalysed by alcohol dehydrogenase, propanol-preferring: SE_0375.
- CoA <=> Acyl-carrier protein. CoA + Apo-[acyl-carrier protein] <=> Adenosine 3',5'-bisphosphate + Acyl-carrier protein (R01625, EC 2.7.8.7). Catalysed by holo-[acyl-carrier protein] synthase: SE_1675.
- 3-Oxopropanoate <=> beta-Alanine. beta-Alanine + 2-Oxoglutarate <=> 3-Oxopropanoate + L-Glutamate (R00908, EC 2.6.1.19). Catalysed by 4-aminobutyrate aminotransferase: SE_2148.
- Propanoyl-CoA <=> Propanoyl phosphate. Propanoyl-CoA + Orthophosphate <=> Propanoyl phosphate + CoA (R00921, EC 2.3.1.8). Catalysed by phosphate acetyltransferase: SE_0359.
- Propanoyl-CoA <=> Enzyme N6-(S-propyldihydrolipoyl)lysine. Propanoyl-CoA + Enzyme N6-(dihydrolipoyl)lysine <=> CoA + Enzyme N6-(S-propyldihydrolipoyl)lysine (R10998, EC 2.3.1.168). Catalysed by 2-oxoisovalerate dehydrogenase E2 component (dihydrolipoyl transacylase): SE_1196.
- L-Glutamate <=> L-Glutamine. L-Glutamine + H2O <=> L-Glutamate + Ammonia (R00256, EC 3.5.1.2, 6.3.5.5). Catalysed by carbamoyl-phosphate synthase large subunit: SE_0879; carbamoyl-phosphate synthase small subunit: SE_0878; phosphoribosylformylglycinamidine synthase subunit PurQ / glutaminase: SE_0766.
- 2-Oxoglutaramate <=> 2-Oxoglutarate. 2-Oxoglutaramate + H2O <=> 2-Oxoglutarate + Ammonia (R00269, EC 3.5.1.3). Catalysed by omega-amidase: SE_1633.
- L-Glutamate <=> D-Glutamate (R00260, EC 5.1.1.3). Catalysed by glutamate racemase: SE_0843.
- 2-Oxoglutarate <=> L-Glutamate. 2 L-Glutamate + NADP+ <=> L-Glutamine + 2-Oxoglutarate + NADPH + H+ (R00114, EC 1.4.1.13). Catalysed by glutamate synthase (NADPH) large chain: SE_2312; glutamate synthase (NADPH) small chain: SE_2311.
- L-Glutamate <=> (S)-1-Pyrroline-5-carboxylate. (S)-1-Pyrroline-5-carboxylate + NAD+ + 2 H2O <=> L-Glutamate + NADH + H+ (R00707, EC 1.2.1.88). Catalysed by 1-pyrroline-5-carboxylate dehydrogenase: SE_2116.
- 2-Oxoglutarate <=> L-Glutamate. L-Glutamate + NAD+ + H2O <=> 2-Oxoglutarate + Ammonia + NADH + H+ (R00243, EC 1.4.1.2). Catalysed by glutamate dehydrogenase: SE_0654.
- L-erythro-4-Hydroxyglutamate <=> L-1-Pyrroline-3-hydroxy-5-carboxylate. L-1-Pyrroline-3-hydroxy-5-carboxylate + NAD+ + 2 H2O <=> L-erythro-4-Hydroxyglutamate + NADH + H+ (R04444, EC 1.2.1.88). Catalysed by 1-pyrroline-5-carboxylate dehydrogenase: SE_2116.
- L-erythro-4-Hydroxyglutamate <=> L-1-Pyrroline-3-hydroxy-5-carboxylate. L-1-Pyrroline-3-hydroxy-5-carboxylate + NADP+ + 2 H2O <=> L-erythro-4-Hydroxyglutamate + NADPH + H+ (R04445, EC 1.2.1.88). Catalysed by 1-pyrroline-5-carboxylate dehydrogenase: SE_2116.
- L-erythro-4-Hydroxyglutamate <=> L-4-Hydroxyglutamate semialdehyde. L-erythro-4-Hydroxyglutamate + NADH + H+ <=> L-4-Hydroxyglutamate semialdehyde + NAD+ + H2O (R05051, EC 1.2.1.88). Catalysed by 1-pyrroline-5-carboxylate dehydrogenase: SE_2116.
- (4R)-4-Hydroxy-2-oxoglutarate <=> L-erythro-4-Hydroxyglutamate. D-Aspartate + (4R)-4-Hydroxy-2-oxoglutarate <=> Oxaloacetate + L-erythro-4-Hydroxyglutamate (R05053, EC 2.6.1.21). Catalysed by D-alanine transaminase: SE_1423.
- Glycolaldehyde <=> Glycolate. Glycolaldehyde + NAD+ + H2O <=> Glycolate + NADH + H+ (R01333, EC 1.2.1.21). Catalysed by lactaldehyde dehydrogenase / glycolaldehyde dehydrogenase: SE_2067.
- Pyridoxine <=> Pyridoxine phosphate. ATP + Pyridoxine <=> ADP + Pyridoxine phosphate (R01909, EC 2.7.1.35). Catalysed by pyridoxine kinase: SE_0349.
- Glycine <=> L-Threonine. L-Threonine <=> Glycine + Acetaldehyde (R00751, EC 4.1.2.48). Catalysed by threonine aldolase: SE_0995.
- Ammonia <=> Carbamoyl phosphate. ATP + Ammonia + HCO3- <=> ADP + Carbamoyl phosphate + H2O (R00150, EC 2.7.2.2). Catalysed by carbamate kinase: SE_0102, SE_0228.
- Acetate <=> Acetyl adenylate. ATP + Acetate <=> Diphosphate + Acetyl adenylate (R00316, EC 6.2.1.1). Catalysed by acetyl-CoA synthetase: SE_2161.
- Acetyl adenylate <=> Acetyl-CoA. Acetyl adenylate + CoA <=> AMP + Acetyl-CoA (R00236, EC 6.2.1.1). Catalysed by acetyl-CoA synthetase: SE_2161.
- Acetaldehyde <=> Acetate. Acetaldehyde + NAD+ + H2O <=> Acetate + NADH + H+ (R00710, EC 1.2.1.3). Catalysed by aldehyde dehydrogenase (NAD+): SE_1720, SE_2071.
- (S)-Lactate <=> (R)-Lactate (R01450, EC 5.1.2.1). Catalysed by lactate racemase: SE_0374.
- Methylglyoxal <=> Pyruvate. Methylglyoxal + NAD+ + H2O <=> Pyruvate + NADH + H+ (R00203, EC 1.2.1.22). Catalysed by lactaldehyde dehydrogenase / glycolaldehyde dehydrogenase: SE_2067.
- Pyruvate <=> Acetyl phosphate. Pyruvate + Orthophosphate + Oxygen <=> Acetyl phosphate + Hydrogen peroxide + CO2 (R00207, EC 1.2.3.3). Catalysed by pyruvate oxidase: SE_2103.
- Acetyl phosphate <=> Acetate. Acetyl phosphate + H2O <=> Acetate + Orthophosphate (R00317, EC 3.6.1.7). Catalysed by acylphosphatase: SE_1087.
- Pyruvate <=> Acetyl-CoA. Acetyl-CoA + Formate <=> CoA + Pyruvate (R00212, EC 2.3.1.54). Catalysed by formate C-acetyltransferase: SE_0214.
- Pyruvate <=> (S)-Lactate. (S)-Lactate + NAD+ <=> Pyruvate + NADH + H+ (R00703, EC 1.1.1.27). Catalysed by L-lactate dehydrogenase: SE_2145.
- Pyruvate <=> (R)-Lactate. (R)-Lactate + NAD+ <=> Pyruvate + NADH + H+ (R00704, EC 1.1.1.28). Catalysed by D-lactate dehydrogenase: SE_2074, SE_2121.
- Pyruvate <=> L-Cysteine. L-Cysteine + H2O <=> Hydrogen sulfide + Pyruvate + Ammonia (R00782, EC 4.4.1.1, 4.4.1.13). Catalysed by cysteine-S-conjugate beta-lyase: SE_2380; cystathionine gamma-lyase / homocysteine desulfhydrase: SE_2323.
- L-Cystine <=> Thiocysteine. L-Cystine + H2O <=> Pyruvate + Ammonia + Thiocysteine (R02408, EC 4.4.1.1, 4.4.1.13). Catalysed by cysteine-S-conjugate beta-lyase: SE_2380; cystathionine gamma-lyase / homocysteine desulfhydrase: SE_2323.
- Pyruvate <=> D-Alanine. D-Alanine + 2-Oxoglutarate <=> Pyruvate + D-Glutamate (R01148, EC 2.6.1.21). Catalysed by D-alanine transaminase: SE_1423.
- D-Alanine <=> D-Alanyl-D-alanine. ATP + 2 D-Alanine <=> ADP + Orthophosphate + D-Alanyl-D-alanine (R01150, EC 6.3.2.4). Catalysed by D-alanine-D-alanine ligase: SE_1681.
- D-Alanine <=> O-D-Alanyl-poly(ribitol phosphate). ATP + D-Alanine + Poly(ribitol phosphate) <=> AMP + Diphosphate + O-D-Alanyl-poly(ribitol phosphate) (R02718, EC 6.1.1.13). Catalysed by D-alanine--poly(phosphoribitol) ligase subunit 1: SE_0624; D-alanine--poly(phosphoribitol) ligase subunit 2: SE_0626.
- Pyruvate <=> D-Alanine. D-Amino acid + Pyruvate <=> 2-Oxo acid + D-Alanine (R01344, EC 2.6.1.21). Catalysed by D-alanine transaminase: SE_1423.
- L-Cysteine + [Enzyme]-cysteine <=> [Enzyme]-S-sulfanylcysteine. [Enzyme]-cysteine + L-Cysteine <=> [Enzyme]-S-sulfanylcysteine + L-Alanine (R07460, EC 2.8.1.7). Catalysed by cysteine desulfurase: SE_1305, SE_1392.
- Phosphoenolpyruvate <=> Pyruvate. Nucleoside triphosphate + Pyruvate <=> NDP + Phosphoenolpyruvate (R02320, EC 2.7.1.40). Catalysed by pyruvate kinase: SE_1373.
- Glyoxylate <=> Glycolate. Glycolate + NAD+ <=> Glyoxylate + NADH + H+ (R00717, EC 1.1.1.26). Catalysed by glyoxylate reductase: SE_0622.
- 2-Oxoglutarate <=> Succinyl-CoA. 2-Oxoglutarate + CoA + NAD+ <=> Succinyl-CoA + CO2 + NADH + H+ (R08549, EC 1.2.1.105). Catalysed by 2-oxoglutarate dehydrogenase E1 component: SE_1097; dihydrolipoyl dehydrogenase: SE_0077, SE_0253, SE_0794, SE_1199; 2-oxoglutarate dehydrogenase E2 component (dihydrolipoamide succinyltransferase): SE_1096.
- D-Glutamate <=> D-Glutamine. D-Glutamine + H2O <=> D-Glutamate + Ammonia (R01579, EC 3.5.1.2). Catalysed by phosphoribosylformylglycinamidine synthase subunit PurQ / glutaminase: SE_0766.
- 2-Hydroxy-6-oxoocta-2,4,7-trienoate <=> 3-Vinylcatechol. 3-Vinylcatechol + Oxygen <=> 2-Hydroxy-6-oxoocta-2,4,7-trienoate (R05404, EC 1.13.11.2). Catalysed by catechol 2,3-dioxygenase: SE_0869, SE_2070.
- (S)-Methylmalonate semialdehyde <=> Methylmalonate. (S)-Methylmalonate semialdehyde + NAD+ + H2O <=> Methylmalonate + NADH + H+ (R03869, EC 1.2.1.3). Catalysed by aldehyde dehydrogenase (NAD+): SE_1720, SE_2071.
- 2-Methylpropanoyl-CoA <=> [Dihydrolipoyllysine-residue (2-methylpropanoyl)transferase] S-(2-methylpropanoyl)dihydrolipoyllysine. 2-Methylpropanoyl-CoA + Enzyme N6-(dihydrolipoyl)lysine <=> CoA + [Dihydrolipoyllysine-residue (2-methylpropanoyl)transferase] S-(2-methylpropanoyl)dihydrolipoyllysine (R02662, EC 2.3.1.168). Catalysed by 2-oxoisovalerate dehydrogenase E2 component (dihydrolipoyl transacylase): SE_1196.
- D-Phenylalanine <=> Phenylpyruvate. D-Phenylalanine + 2-Oxoglutarate <=> Phenylpyruvate + D-Glutamate (R01582, EC 2.6.1.21). Catalysed by D-alanine transaminase: SE_1423.
- L-Phenylalanine <=> Phenethylamine. L-Phenylalanine <=> Phenethylamine + CO2 (R00699, EC 4.1.1.28). Catalysed by aromatic-L-amino-acid/L-tryptophan decarboxylase: SE_0112.
- Itaconate <=> Itaconyl-CoA. ATP + Itaconate + CoA <=> ADP + Orthophosphate + Itaconyl-CoA (R02404, EC 6.2.1.5). Catalysed by succinyl-CoA synthetase alpha subunit: SE_0924; succinyl-CoA synthetase beta subunit: SE_0923.
